Streptomycin biosynthesis in Lactiplantibacillus plantarum
Subsystem of Lactobacillus plantarum strain P22 (Tjmoutinho/Lactobacillus), a genome-scale metabolic model of Lactiplantibacillus plantarum. It holds 4 reactions and 5 genes.
The model file names no subsystems; reactions are grouped by the subsystem or pathway that their identifiers have in BiGG, VMH, KEGG or MetaCyc, so a group may be only a fragment of its pathway.

- dTDPglucose → H2O + dTDP-4-oxo-6-deoxy-D-glucose in the cytosol. dTDPglucose 4,6-hydro-lyase (EC 4.2.1.46), encoded by 1590_._325_._peg_._1894.
- H2O + Inositol 3-phosphate → Phosphate + L-Inositol in the cytosol. 1D-myo-Inositol 3-phosphate phosphohydrolase (EC 3.1.3.25), encoded by 1590_._325_._peg_._2172.
- ATP + Streptomycin ⇌ ADP + Streptomycin 6-phosphate in the cytosol. ATP:streptomycin 6-phosphotransferase (EC 2.7.1.72), encoded by 1590_._325_._peg_._2368 or 1590_._325_._peg_._2771.
- ATP + D-Glucose ⇌ ADP + H+ + D-glucose-6-phosphate in the cytosol. ATP:D-glucose 6-phosphotransferase (EC 2.7.1.1, 2.7.1.2), encoded by 1590_._325_._peg_._1263.